One subsystem of 263.91 (emmamglass/PATHGENN), a genome-scale metabolic model of Francisella tularensis: 5 reactions and 5 genes.
The model file names no subsystems; reactions are grouped by the subsystem or pathway that their identifiers have in BiGG, VMH, KEGG or MetaCyc, so a group may be only a fragment of its pathway.
Identifiers like ftu:FTT_0130 are KEGG genes, often of other species, which seem to stand in for this genome's matching genes.

1. ATP:glycerol 3-phosphotransferase, EC 2.7.1.30
   Glycerol + ATP <-> Glycerol-3-phosphate + ADP + H+  (cytosol)
   Genes: ftu:FTT_0130

2. 1,2-Diacyl-sn-glycerol 3-phosphate phosphohydrolase, EC 3.1.3.4, 3.1.3.81
   1,2-diacyl-sn-glycerol 3-phosphate + H2O <-> 1,2-Diacyl-sn-glycerol + Phosphate  (cytosol)
   Genes: ftl:FTL_1728

3. Diacylglycerol Acylhydrolase, EC 3.1.1.3, 3.1.1.79
   H2O + 1,2-Diacyl-sn-glycerol <-> Carboxylic acid + Glyceride + H+  (cytosol)
   Genes: metg:HT051_13910

4. D-Glyceraldehyde:Nad+ Oxidoreductase, EC 1.2.1.3
   H2O + NAD + D-Glyceraldehyde -> NADH + 2 H+ + Glycerate  (cytosol)
   Genes: sld:T261_0279 or ftd:AS84_1566

5. Triacylglycerol acylhydrolase, EC 3.1.1.3
   Triglyceride + H2O <-> 1,2-Diacyl-sn-glycerol + H+ + Fatty acid  (cytosol)
   Genes: metg:HT051_13910

Genes: ftu:FTT_0130, ftl:FTL_1728, sld:T261_0279, ftd:AS84_1566, metg:HT051_13910

Subsystem: Glycerolipid metabolism